AGORA2 Streptococcus pneumoniae GA04672: Purine catabolism
Organism: Streptococcus pneumoniae GA04672
7 reactions and 6 genes.

1. 5aizc decarboxylase (5AIZCDC), EC 4.1.1.21
   5-amino-1-(5-phospho-D-ribosyl)imidazole-4-carboxylate + H+ → 5-amino-1-(5-phospho-D-ribosyl)imidazole + CO2  (cytosol)
   Genes: (CN26_RS03800 and CN26_RS03805) or CN26_RS03805 or CN26_RS03800

2. Purine-Nucleoside Phosphorylase (Deoxyadenosine) (PUNP2), EC 2.4.2.1
   2-deoxyadenosine + phosphate ⇌ 2-Deoxy-D-ribose 1-phosphate + Adenine  (cytosol)
   Genes: CN26_RS07075 or CN26_RS07095

3. Purine-Nucleoside Phosphorylase (Deoxyguanosine) (PUNP4), EC 2.4.2.1, 2.4.2.4
   Deoxyguanosine + phosphate ⇌ 2-Deoxy-D-ribose 1-phosphate + Guanine  (cytosol)
   Genes: CN26_RS07095 or CN26_RS07075

4. Purine-Nucleoside Phosphorylase (Deoxyinosine) (PUNP6), EC 2.4.2.1, 2.4.2.4
   Deoxyinosine + phosphate ⇌ 2-Deoxy-D-ribose 1-phosphate + Hypoxanthine  (cytosol)
   Genes: CN26_RS07075 or CN26_RS07095

5. Purine-Nucleoside Phosphorylase (Inosine) (PUNP5), EC 2.4.2.1, 2.4.2.15
   Inosine + phosphate ⇌ Hypoxanthine + alpha-D-Ribose 1-phosphate  (cytosol)
   Genes: CN26_RS07075 or CN26_RS07095

6. Purine-Nucleoside Phosphorylase (Guanosine) (PUNP3), EC 2.4.2.1, 2.4.2.15
   Guanosine + phosphate ⇌ Guanine + alpha-D-Ribose 1-phosphate  (cytosol)
   Genes: CN26_RS07075 or CN26_RS07095

7. xanthine phosphoribosyltransferase (XPPT), EC 2.4.2.22, 2.4.2.8
   5-Phospho-alpha-D-ribose 1-diphosphate + Xanthine → Diphosphate + Xanthosine 5-phosphate  (cytosol)
   Genes: CN26_RS14115 or CN26_RS11915